detoxification of reactive carbonyls in chloroplasts in an organism or community that the file does not name
Subsystem of C_acetobutylicum (DriesClose/Validation-PaRMMoSaHN), a genome-scale metabolic model of an organism or community that the file does not name. It holds 29 reactions and 7 genes.

- NADP + Ethanol <=> H+ + NADPH + Acetaldehyde in the cytosol. Ethanol:NADP+ oxidoreductase (EC 1.1.1.2), encoded by BCPNCO_16855 or BCPNCO_16860 or BCPNCO_17335.
- NAD + Glycerol <=> H+ + NADH + D-Glyceraldehyde in the cytosol. Glycerol:NAD+ oxidoreductase (EC 1.1.1.1), encoded by BCPNCO_10105 or BCPNCO_17245 or BCPNCO_19285 or BCPNCO_19935.
- NADP + Glycerol <=> H+ + NADPH + D-Glyceraldehyde in the cytosol. Glycerol:NADP+ oxidoreductase (EC 1.1.1.2), encoded by BCPNCO_10105 or BCPNCO_16855 or BCPNCO_16860 or BCPNCO_17335.
- NADP + Xylitol <=> H+ + NADPH + Xylose in the cytosol. Xylitol:NADP+ oxidoreductase (EC 1.1.1.21, 1.1.1.139), encoded by BCPNCO_10105.
- NAD + L-Lyxitol <=> H+ + NADH + L-Arabinose in the cytosol. L-Arabitol:NAD+ 1-oxidoreductase (EC 1.1.1.21, 1.1.1.139), encoded by BCPNCO_10105.
- NADP + L-Lyxitol <=> H+ + NADPH + L-Arabinose in the cytosol. L-Arabitol:NADP+ 1-oxidoreductase (EC 1.1.1.21, 1.1.1.139), encoded by BCPNCO_10105.
- NADP + Sorbitol <=> H+ + D-Glucose + NADPH in the cytosol. D-Glucitol:NADP+ 1-oxidoreductase (EC 1.1.1.21, 1.1.1.139), encoded by BCPNCO_10105.
- NADP + 1,2-Propanediol <=> H+ + NADPH + Lactaldehyde in the cytosol. Propane-1,2-diol:NAD+ 1-oxidoreductase (EC 1.1.1.21, 1.1.1.139), encoded by BCPNCO_10105.
- NAD + Lactaldehyde <=> H+ + NADH + 2-Oxopropanal in the cytosol. Lactaldehyde:NAD+ 1-oxidoreductase (EC 1.1.1.21, 1.1.1.139), encoded by BCPNCO_10105.
- NAD + D-Lactaldehyde <=> H+ + NADH + 2-Oxopropanal in the cytosol. (R)-Lactaldehyde:NAD+ oxidoreductase (EC 1.1.1.78), encoded by BCPNCO_10105.
- NAD + L-Lactaldehyde <=> H+ + NADH + 2-Oxopropanal in the cytosol. Lactaldehyde:NAD+ 1-oxidoreductase (EC 1.1.1.21, 1.1.1.139), encoded by BCPNCO_10105.
- NADP + Tryptophol <=> H+ + NADPH + Indoleacetaldehyde in the cytosol. indole-3-ethanol:NADP+ oxidoreductase (EC 1.1.1.2), encoded by BCPNCO_16855 or BCPNCO_16860 or BCPNCO_17335.
- NADP + 6-Hydroxyhexanoate <=> H+ + NADPH + 6-Oxohexanoate in the cytosol. 6-Hydroxyhexanoate:NADP+ oxidoreductase (EC 1.1.1.2), encoded by BCPNCO_16855 or BCPNCO_16860 or BCPNCO_17335.
- NAD + Alditol <=> H+ + NADH + Aldose in the cytosol. Alditol:NAD+ 1-oxidoreductase (EC 1.1.1.21, 1.1.1.139), encoded by BCPNCO_10105.
- NADP + Alditol <=> H+ + NADPH + Aldose in the cytosol. Alditol:NADP+ 1-oxidoreductase (EC 1.1.1.21, 1.1.1.139), encoded by BCPNCO_10105.
- H+ + NADH + Galactose <=> NAD + Dulcose in the cytosol. galactitol:NAD+ 1-oxidoreductase (EC 1.1.1.21, 1.1.1.139), encoded by BCPNCO_10105.
- H+ + NADPH + Galactose <=> NADP + Dulcose in the cytosol. galactitol:NADP+ 1-oxidoreductase (EC 1.1.1.21, 1.1.1.139), encoded by BCPNCO_10105.
- H+ + NADH + beta D-Galactose <=> NAD + Dulcose in the cytosol. galactitol:NAD+ 1-oxidoreductase (EC 1.1.1.21, 1.1.1.139), encoded by BCPNCO_10105.
- H+ + NADH + alpha-D-Galactose <=> NAD + Dulcose in the cytosol. galactitol:NAD+ 1-oxidoreductase (EC 1.1.1.21, 1.1.1.139), encoded by BCPNCO_10105.
- H+ + NADPH + beta D-Galactose <=> NADP + Dulcose in the cytosol. galactitol:NADP+ 1-oxidoreductase (EC 1.1.1.21, 1.1.1.139), encoded by BCPNCO_10105.
- H+ + NADPH + alpha-D-Galactose <=> NADP + Dulcose in the cytosol. galactitol:NADP+ 1-oxidoreductase (EC 1.1.1.21, 1.1.1.139), encoded by BCPNCO_10105.
- NADP + Xylitol <=> H+ + NADPH + alpha-D-Xylose in the cytosol. xylitol:NADP+ oxidoreductase (EC 1.1.1.21, 1.1.1.139), encoded by BCPNCO_10105.
- NADP + Xylitol <=> H+ + NADPH + beta-D-Xylose in the cytosol. xylitol:NADP+ oxidoreductase (EC 1.1.1.21, 1.1.1.139), encoded by BCPNCO_10105.
- NAD + L-Lyxitol <=> H+ + NADH + beta-L-Arabinose in the cytosol. L-Arabitol:NAD+ 1-oxidoreductase (EC 1.1.1.21, 1.1.1.139), encoded by BCPNCO_10105.
- NADP + L-Lyxitol <=> H+ + NADPH + beta-L-Arabinose in the cytosol. L-Arabitol:NADP+ 1-oxidoreductase (EC 1.1.1.21, 1.1.1.139), encoded by BCPNCO_10105.
- NAD + L-Lyxitol <=> H+ + NADH + alpha-L-Arabinose in the cytosol. L-Arabitol:NAD+ 1-oxidoreductase (EC 1.1.1.21, 1.1.1.139), encoded by BCPNCO_10105.
- NADP + L-Lyxitol <=> H+ + NADPH + alpha-L-Arabinose in the cytosol. L-Arabitol:NADP+ 1-oxidoreductase (EC 1.1.1.21, 1.1.1.139), encoded by BCPNCO_10105.
- NADP + (2S)-propane-1,2-diol <=> H+ + NADPH + L-Lactaldehyde in the cytosol. Propane-1,2-diol:NAD+ 1-oxidoreductase (EC 1.1.1.21, 1.1.1.139), encoded by BCPNCO_10105.
- NADP + (R)-1,2-Propanediol <=> H+ + NADPH + D-Lactaldehyde in the cytosol. Propane-1,2-diol:NAD+ 1-oxidoreductase (EC 1.1.1.21, 1.1.1.139), encoded by BCPNCO_10105.

Genes: BCPNCO_16855, BCPNCO_16860, BCPNCO_17335, BCPNCO_10105, BCPNCO_17245, BCPNCO_19285, BCPNCO_19935